A KEGG organism pathway
Organism: Streptococcus salivarius JIM8777 (Prokaryotes > Bacteria > Bacilli > Streptococcus)
Genes are placed on KEGG's reference pathway by orthology. The organism may not use every step.
Only part of this genome's gene assignments is listed here.

## Reactions
- D-Glucose 1-phosphate => UDP-glucose. UTP + D-Glucose 1-phosphate <=> Diphosphate + UDP-glucose (R00289, EC 2.7.7.9). Catalysed by UTP--glucose-1-phosphate uridylyltransferase: galU (SALIVA_1903).
- D-Ribulose 5-phosphate <=> D-Xylulose 5-phosphate (R01529, EC 5.1.3.1). Catalysed by ribulose-phosphate 3-epimerase: rpe (SALIVA_1860).

Name of this pathway: Pentose and glucuronate interconversions - Streptococcus salivarius JIM8777
KEGG pathway stj00040
Class: Metabolism > Carbohydrate metabolism
